Biosynthesis of cofactors - Yersinia pestis Shasta (part 2 of 2)
KEGG pathway ypv01240
Organism: Yersinia pestis Shasta (Prokaryotes > Bacteria > Enterobacteria > Yersinia)
The steps and any description are KEGG's general ones. This genome's genes are matched to them by orthology.

De novo pyrimidine biosynthesis, glutamine (+ PRPP) => UMP (module M00051, complete in this genome):
Step 2: Carbamoyl phosphate => N-Carbamoyl-L-aspartate. Carbamoyl phosphate + L-Aspartate <=> Orthophosphate + N-Carbamoyl-L-aspartate (R01397, EC 2.1.3.2). Catalysed by aspartate carbamoyltransferase catalytic subunit: pyrB (BZ15_4148); aspartate carbamoyltransferase regulatory subunit: pyrI (BZ15_4147).
Step 3: N-Carbamoyl-L-aspartate => (S)-Dihydroorotate. (S)-Dihydroorotate + H2O <=> N-Carbamoyl-L-aspartate (R01993, EC 3.5.2.3). Catalysed by dihydroorotase: pyrC (BZ15_1963).
Step 4: (S)-Dihydroorotate => Orotate. (S)-Dihydroorotate + Quinone <=> Orotate + Hydroquinone (R01868, EC 1.3.5.2). Catalysed by dihydroorotate dehydrogenase: pyrD (BZ15_2137).
Step 5: Orotate + 5-Phospho-alpha-D-ribose 1-diphosphate => Orotidine 5'-phosphate. Orotidine 5'-phosphate + Diphosphate <=> Orotate + 5-Phospho-alpha-D-ribose 1-diphosphate (R01870, EC 2.4.2.10). Catalysed by orotate phosphoribosyltransferase: pyrE (BZ15_3523).
Step 6: Orotidine 5'-phosphate => UMP. Orotidine 5'-phosphate <=> UMP + CO2 (R00965, EC 4.1.1.23). Catalysed by orotidine-5'-phosphate decarboxylase: pyrF (BZ15_1313).

Pyrimidine ribonucleotide biosynthesis, UMP => UDP/UTP,CDP/CTP (module M00052, complete in this genome):
Step 1: UMP <=> UDP. ATP + UMP <=> ADP + UDP (R00158, EC 2.7.4.22). Catalysed by uridylate kinase: pyrH (BZ15_2524).
Step 2: UDP <=> UTP. ATP + UDP <=> ADP + UTP (R00156, EC 2.7.4.6). Catalysed by nucleoside-diphosphate kinase: ndk (BZ15_646).
Step 3: UTP => CTP. ATP + UTP + Ammonia <=> ADP + Orthophosphate + CTP (R00571, EC 6.3.4.2). Catalysed by CTP synthase: pyrG (BZ15_144). Alternatively: ATP + UTP + L-Glutamine + H2O <=> ADP + Orthophosphate + CTP + L-Glutamate (R00573, EC 6.3.4.2). Catalysed by CTP synthase: pyrG.
Step 4: CTP <=> CDP. ATP + CDP <=> ADP + CTP (R00570, EC 2.7.4.6). Catalysed by nucleoside-diphosphate kinase: ndk.

NAD biosynthesis, aspartate => quinolinate => NAD (module M00115, complete in this genome):
Step 1: L-Aspartate => Iminoaspartate. L-Aspartate + Oxygen <=> Iminoaspartate + Hydrogen peroxide (R00481, EC 1.4.3.16). Catalysed by L-aspartate oxidase: nadB (BZ15_818).
Step 2: Iminoaspartate => Quinolinate. Quinolinate + 2 H2O + Orthophosphate <=> Iminoaspartate + Glycerone phosphate (R04292, EC 2.5.1.72). Catalysed by quinolinate synthase: nadA (BZ15_2432).
Step 3: Quinolinate => Nicotinate D-ribonucleotide. Nicotinate D-ribonucleotide + Diphosphate + CO2 <=> Quinolinate + 5-Phospho-alpha-D-ribose 1-diphosphate (R03348, EC 2.4.2.19). Catalysed by nicotinate-nucleotide pyrophosphorylase (carboxylating): nadC (BZ15_98).
Step 4: Nicotinate D-ribonucleotide => Deamino-NAD+. ATP + Nicotinate D-ribonucleotide <=> Diphosphate + Deamino-NAD+ (R03005, EC 2.7.7.18). Catalysed by nicotinate-nucleotide adenylyltransferase: nadD (BZ15_930).
Step 5: Deamino-NAD+ => NAD+. ATP + Deamino-NAD+ + L-Glutamine + H2O <=> AMP + Diphosphate + NAD+ + L-Glutamate (R00257, EC 6.3.5.1). Catalysed by NAD+ synthase (glutamine-hydrolysing): nadE (BZ15_618).

Pantothenate biosynthesis, valine/L-aspartate => pantothenate (module M00119, complete in this genome):
Step 1: L-Valine <=> 3-Methyl-2-oxobutanoic acid. L-Valine + 2-Oxoglutarate <=> 3-Methyl-2-oxobutanoic acid + L-Glutamate (R01214, EC 2.6.1.42). Catalysed by branched-chain amino acid aminotransferase: ilvE (BZ15_3813).
Step 2: 3-Methyl-2-oxobutanoic acid => 2-Dehydropantoate. 5,10-Methylenetetrahydrofolate + 3-Methyl-2-oxobutanoic acid + H2O <=> Tetrahydrofolate + 2-Dehydropantoate (R01226, EC 2.1.2.11). Catalysed by 3-methyl-2-oxobutanoate hydroxymethyltransferase: panB (BZ15_121).
Step 3: 2-Dehydropantoate => (R)-Pantoate. (R)-Pantoate + NADP+ <=> 2-Dehydropantoate + NADPH + H+ (R02472, EC 1.1.1.169). Catalysed by 2-dehydropantoate 2-reductase: BZ15_357.
Step 4: New starting compound: L-Aspartate => beta-Alanine. L-Aspartate <=> beta-Alanine + CO2 (R00489, EC 4.1.1.11). Catalysed by aspartate 1-decarboxylase: panD (BZ15_119).
Step 5: (R)-Pantoate + beta-Alanine => Pantothenate. ATP + (R)-Pantoate + beta-Alanine <=> AMP + Diphosphate + Pantothenate (R02473, EC 6.3.2.1). Catalysed by pantoate--beta-alanine ligase: panC (BZ15_120).

Coenzyme A biosynthesis, pantothenate => CoA (module M00120, complete in this genome):
Step 1: Pantothenate => D-4'-Phosphopantothenate. ATP + Pantothenate <=> ADP + D-4'-Phosphopantothenate (R03018, EC 2.7.1.33). Catalysed by type I pantothenate kinase: coaA (BZ15_3964).
Step 2: D-4'-Phosphopantothenate => (R)-4'-Phosphopantothenoyl-L-cysteine. CTP + D-4'-Phosphopantothenate + L-Cysteine <=> CMP + Diphosphate + (R)-4'-Phosphopantothenoyl-L-cysteine (R04231, EC 6.3.2.5). Catalysed by phosphopantothenoylcysteine decarboxylase / phosphopantothenate---cysteine ligase: coaBC (BZ15_3520).
Step 3: (R)-4'-Phosphopantothenoyl-L-cysteine => Pantetheine 4'-phosphate. (R)-4'-Phosphopantothenoyl-L-cysteine <=> Pantetheine 4'-phosphate + CO2 (R03269, EC 4.1.1.36). Catalysed by phosphopantothenoylcysteine decarboxylase / phosphopantothenate---cysteine ligase: coaBC.
Step 4: Pantetheine 4'-phosphate => Dephospho-CoA. ATP + Pantetheine 4'-phosphate <=> Diphosphate + Dephospho-CoA (R03035, EC 2.7.7.3). Catalysed by pantetheine-phosphate adenylyltransferase: coaD (BZ15_3515).
Step 5: Dephospho-CoA => CoA. ATP + Dephospho-CoA <=> ADP + CoA (R00130, EC 2.7.1.24). Catalysed by dephospho-CoA kinase: coaE (BZ15_93).

Biotin biosynthesis, pimeloyl-ACP/CoA => biotin (module M00123, complete in this genome):
Step 1: Pimeloyl-[acyl-carrier protein] => 8-Amino-7-oxononanoate. Pimeloyl-[acyl-carrier protein] + L-Alanine <=> 8-Amino-7-oxononanoate + Acyl-carrier protein + CO2 (R10124, EC 2.3.1.47). Catalysed by 8-amino-7-oxononanoate synthase: bioF (BZ15_2406).
Step 2: New starting compound: Pimeloyl-CoA => 8-Amino-7-oxononanoate. Pimeloyl-CoA + L-Alanine <=> 8-Amino-7-oxononanoate + CoA + CO2 (R03210, EC 2.3.1.47). Catalysed by 8-amino-7-oxononanoate synthase: bioF.
Step 3: 8-Amino-7-oxononanoate => 7,8-Diaminononanoate. S-Adenosyl-L-methionine + 8-Amino-7-oxononanoate <=> S-Adenosyl-4-methylthio-2-oxobutanoate + 7,8-Diaminononanoate (R03231, EC 2.6.1.62). Catalysed by adenosylmethionine---8-amino-7-oxononanoate aminotransferase: bioA (BZ15_2408).
Step 4: 7,8-Diaminononanoate => Dethiobiotin. ATP + 7,8-Diaminononanoate + CO2 <=> ADP + Orthophosphate + Dethiobiotin (R03182, EC 6.3.3.3). Catalysed by dethiobiotin synthetase: bioD (BZ15_1271), bioD (BZ15_2404).
Step 5: Dethiobiotin => Biotin. Dethiobiotin + Sulfur donor + 2 S-Adenosyl-L-methionine + 2 e- + 2 H+ <=> Biotin + 2 L-Methionine + 2 5'-Deoxyadenosine (R01078, EC 2.8.1.6). Catalysed by biotin synthase: bioB (BZ15_2407).

Molybdenum cofactor biosynthesis, GTP => molybdenum cofactor (module M00880, complete in this genome):
Step 1: GTP => (8S)-3',8-Cyclo-7,8-dihydroguanosine 5'-triphosphate. GTP + S-Adenosyl-L-methionine + Reduced acceptor <=> (8S)-3',8-Cyclo-7,8-dihydroguanosine 5'-triphosphate + 5'-Deoxyadenosine + L-Methionine + Acceptor (R09394, EC 4.1.99.22). Catalysed by GTP 3',8-cyclase: moaA (BZ15_2398).
Step 2: (8S)-3',8-Cyclo-7,8-dihydroguanosine 5'-triphosphate => Precursor Z. (8S)-3',8-Cyclo-7,8-dihydroguanosine 5'-triphosphate + H2O <=> Precursor Z + Diphosphate (R11372, EC 4.6.1.17). Catalysed by cyclic pyranopterin monophosphate synthase: moaC (BZ15_2397).
Step 3: Precursor Z => Molybdopterin. Precursor Z + 2 Thiocarboxy-[sulfur-carrier protein] <=> Molybdopterin + 2 Sulfur-carrier protein (R09395, EC 2.8.1.12). Catalysed by molybdopterin synthase catalytic subunit: moaE (BZ15_2395).
Step 4: Molybdopterin => Adenylated molybdopterin. ATP + Molybdopterin <=> Diphosphate + Adenylated molybdopterin (R09726, EC 2.7.7.75). Catalysed by molybdopterin adenylyltransferase: mog (BZ15_3105).
Step 5: Adenylated molybdopterin => Molybdoenzyme molybdenum cofactor. Adenylated molybdopterin + Molybdate <=> Molybdoenzyme molybdenum cofactor + AMP + H2O (R09735, EC 2.10.1.1). Catalysed by molybdopterin molybdotransferase: BZ15_2058.

Adenine ribonucleotide biosynthesis, IMP => ADP,ATP (module M00049, complete in this genome):
Step 1: IMP => N6-(1,2-Dicarboxyethyl)-AMP. GTP + IMP + L-Aspartate <=> GDP + Orthophosphate + N6-(1,2-Dicarboxyethyl)-AMP (R01135, EC 6.3.4.4). Catalysed by adenylosuccinate synthase: purA (BZ15_3193).
Step 2: N6-(1,2-Dicarboxyethyl)-AMP => AMP. N6-(1,2-Dicarboxyethyl)-AMP <=> Fumarate + AMP (R01083, EC 4.3.2.2). Catalysed by adenylosuccinate lyase: purB (BZ15_1915).
Step 3: AMP => ADP. ATP + AMP <=> 2 ADP (R00127, EC 2.7.4.3). Catalysed by adenylate kinase: adk (BZ15_409).
Step 4: ADP => ATP. ATP + NDP <=> ADP + Nucleoside triphosphate (R00331, EC 2.7.4.6). Catalysed by nucleoside-diphosphate kinase: ndk.

Lipoic acid biosynthesis, plants and bacteria, octanoyl-ACP => dihydrolipoyl-E2/H (module M00881, complete in this genome):
Step 1: Octanoyl-[acp] => [Lipoyl-carrier protein E2]-N6-octanoyl-L-lysine. Octanoyl-[acp] + Lipoyl-carrier protein E2 <=> [Lipoyl-carrier protein E2]-N6-octanoyl-L-lysine + Acyl-carrier protein (R12427, EC 2.3.1.181). Catalysed by lipoyl(octanoyl) transferase: lipB (BZ15_938).
Step 2: [Lipoyl-carrier protein E2]-N6-octanoyl-L-lysine => Enzyme N6-(dihydrolipoyl)lysine. [Lipoyl-carrier protein E2]-N6-octanoyl-L-lysine + [Fe-S] cluster scaffold protein carrying a [4Fe-4S]2+ cluster + 2 S-Adenosyl-L-methionine + 2 Reduced [2Fe-2S] ferredoxin + 8 H+ <=> Enzyme N6-(dihydrolipoyl)lysine + [Fe-S] cluster scaffold protein + 2 Hydrogen sulfide + 4 Fe2+ + 2 L-Methionine + 2 5'-Deoxyadenosine + 2 Oxidized [2Fe-2S] ferredoxin (R12423, EC 2.8.1.8). Catalysed by lipoyl synthase: lipA (BZ15_939).
Step 3: From the substrate of step 1: Octanoyl-[acp] => [Glycine cleavage system H]-N6-octanoyl-L-lysine. Octanoyl-[acp] + Glycine cleavage system H <=> [Glycine cleavage system H]-N6-octanoyl-L-lysine + Acyl-carrier protein (R12428, EC 2.3.1.181). Catalysed by lipoyl(octanoyl) transferase: lipB.
Step 4: [Glycine cleavage system H]-N6-octanoyl-L-lysine => Dihydrolipoylprotein. [Glycine cleavage system H]-N6-octanoyl-L-lysine + [Fe-S] cluster scaffold protein carrying a [4Fe-4S]2+ cluster + 2 S-Adenosyl-L-methionine + 2 Reduced [2Fe-2S] ferredoxin + 8 H+ <=> Dihydrolipoylprotein + [Fe-S] cluster scaffold protein + 2 Hydrogen sulfide + 4 Fe2+ + 2 L-Methionine + 2 5'-Deoxyadenosine + 2 Oxidized [2Fe-2S] ferredoxin (R12424, EC 2.8.1.8). Catalysed by lipoyl synthase: lipA.

Glutathione biosynthesis, glutamate => glutathione (module M00118, complete in this genome):
Step 1: L-Glutamate => gamma-L-Glutamyl-L-cysteine. ATP + L-Glutamate + L-Cysteine <=> ADP + Orthophosphate + gamma-L-Glutamyl-L-cysteine (R00894, EC 6.3.2.2). Catalysed by glutamate---cysteine ligase: gshA (BZ15_226).
Step 2: gamma-L-Glutamyl-L-cysteine => Glutathione. ATP + gamma-L-Glutamyl-L-cysteine + Glycine <=> ADP + Orthophosphate + Glutathione (R00497, EC 6.3.2.3). Catalysed by glutathione synthase: gshB (BZ15_2640).

Pimeloyl-ACP biosynthesis, BioC-BioH pathway, malonyl-ACP => pimeloyl-ACP (module M00572, partly present):
Step 1: Malonyl-[acyl-carrier protein] => Malonyl-[acp] methyl ester. S-Adenosyl-L-methionine + Malonyl-[acyl-carrier protein] <=> S-Adenosyl-L-homocysteine + Malonyl-[acp] methyl ester (R09543, EC 2.1.1.197). Catalysed by malonyl-CoA O-methyltransferase: bioC (BZ15_2405).
Step 2: Malonyl-[acp] methyl ester => 3-Ketoglutaryl-[acp] methyl ester. Malonyl-[acp] methyl ester + Malonyl-[acyl-carrier protein] <=> 3-Ketoglutaryl-[acp] methyl ester + CO2 + Acyl-carrier protein (R10115, EC 2.3.1.179, 2.3.1.41). Catalysed by 3-oxoacyl-[acyl-carrier-protein] synthase I: BZ15_2097, fabB (BZ15_768); 3-oxoacyl-[acyl-carrier-protein] synthase II: fabF (BZ15_1942), BZ15_2128.
Step 3: 3-Ketoglutaryl-[acp] methyl ester => 3-Hydroxyglutaryl-[acp] methyl ester. 3-Ketoglutaryl-[acp] methyl ester + NADPH + H+ <=> 3-Hydroxyglutaryl-[acp] methyl ester + NADP+ (R10116, EC 1.1.1.100). Catalysed by 3-oxoacyl-[acyl-carrier protein] reductase: fabG (BZ15_1940), BZ15_2096.
Step 4: 3-Hydroxyglutaryl-[acp] methyl ester => Enoylglutaryl-[acp] methyl ester. 3-Hydroxyglutaryl-[acp] methyl ester <=> Enoylglutaryl-[acp] methyl ester + H2O (R10117, EC 4.2.1.59). Catalysed by 3-hydroxyacyl-[acyl-carrier-protein] dehydratase: BZ15_2098, fabZ (BZ15_2515).
Step 5: Enoylglutaryl-[acp] methyl ester => Glutaryl-[acp] methyl ester. Reaction R10118. No gene is listed for this step.
Step 6: Glutaryl-[acp] methyl ester => 3-Ketopimeloyl-[acp] methyl ester. Glutaryl-[acp] methyl ester + Malonyl-[acyl-carrier protein] <=> 3-Ketopimeloyl-[acp] methyl ester + CO2 + Acyl-carrier protein (R10119, EC 2.3.1.179, 2.3.1.41). Catalysed by 3-oxoacyl-[acyl-carrier-protein] synthase I: BZ15_2097, fabB; 3-oxoacyl-[acyl-carrier-protein] synthase II: fabF, BZ15_2128.
Step 7: 3-Ketopimeloyl-[acp] methyl ester => 3-Hydroxypimeloyl-[acp] methyl ester. 3-Ketopimeloyl-[acp] methyl ester + NADPH + H+ <=> 3-Hydroxypimeloyl-[acp] methyl ester + NADP+ (R10120, EC 1.1.1.100). Catalysed by 3-oxoacyl-[acyl-carrier protein] reductase: fabG, BZ15_2096.
Step 8: 3-Hydroxypimeloyl-[acp] methyl ester => Enoylpimeloyl-[acp] methyl ester. 3-Hydroxypimeloyl-[acp] methyl ester <=> Enoylpimeloyl-[acp] methyl ester + H2O (R10121, EC 4.2.1.59). Catalysed by 3-hydroxyacyl-[acyl-carrier-protein] dehydratase: BZ15_2098, fabZ.
Step 9: Enoylpimeloyl-[acp] methyl ester => Pimeloyl-[acyl-carrier protein] methyl ester. Reaction R10122. No gene is listed for this step.
Step 10: Pimeloyl-[acyl-carrier protein] methyl ester => Pimeloyl-[acyl-carrier protein]. Pimeloyl-[acyl-carrier protein] methyl ester + H2O <=> Pimeloyl-[acyl-carrier protein] + Methanol (R09725, EC 3.1.1.85). Catalysed by pimeloyl-[acyl-carrier protein] methyl ester esterase: bioH (BZ15_3439).

C1-unit interconversion, prokaryotes (module M00140, partly present):
Step 1: Tetrahydrofolate => 5,10-Methylenetetrahydrofolate. 5,10-Methylenetetrahydrofolate + Glycine + H2O <=> Tetrahydrofolate + L-Serine (R00945, EC 2.1.2.1). Catalysed by glycine hydroxymethyltransferase: BZ15_623.
Step 2: 5,10-Methylenetetrahydrofolate <=> 5,10-Methenyltetrahydrofolate. 5,10-Methylenetetrahydrofolate + NADP+ <=> 5,10-Methenyltetrahydrofolate + NADPH (R01220, EC 1.5.1.5). Catalysed by methylenetetrahydrofolate dehydrogenase (NADP+) / methenyltetrahydrofolate cyclohydrolase: folD (BZ15_705).
Step 3: 5,10-Methenyltetrahydrofolate <=> 10-Formyltetrahydrofolate. 5,10-Methenyltetrahydrofolate + H2O <=> 10-Formyltetrahydrofolate + H+ (R01655, EC 3.5.4.9). Catalysed by methylenetetrahydrofolate dehydrogenase (NADP+) / methenyltetrahydrofolate cyclohydrolase: folD.
Step 4: 10-Formyltetrahydrofolate => Tetrahydrofolate. Reaction R00943. No gene is listed for this step.

Further reactions:
Hydrogenobyrinate a,c diamide => Cob(II)yrinate a,c diamide. Hydrogenobyrinate a,c diamide + Cobalt ion + ATP + H2O <=> Cob(II)yrinate a,c diamide + Orthophosphate + ADP + H+ (R05227, EC 6.6.1.2). Catalysed by cobaltochelatase CobS: BZ15_4262.
Cob(II)yrinate a,c diamide => Adenosyl cobyrinate a,c diamide. 2 ATP + 2 Cob(II)yrinate a,c diamide + [Reduced NADPH---hemoprotein reductase] <=> 2 Triphosphate + 2 Adenosyl cobyrinate a,c diamide + [Oxidized NADPH---hemoprotein reductase] (R12184, EC 2.5.1.17). Catalysed by cob(I)alamin adenosyltransferase: cobO (BZ15_1327).
Coproporphyrin III => Fe-coproporphyrin III. Fe-coproporphyrin III + 2 H+ <=> Coproporphyrin III + Fe2+ (R11329, EC 4.99.1.9). Catalysed by protoporphyrin/coproporphyrin ferrochelatase: hemH.
D-Fructose 6-phosphate => D-Mannose 6-phosphate. D-Mannose 6-phosphate <=> D-Fructose 6-phosphate (R00772, EC 5.3.1.8). Catalysed by mannose-6-phosphate isomerase: manA (BZ15_1278).
D-Glucose 1-phosphate => UDP-glucose. UTP + D-Glucose 1-phosphate <=> Diphosphate + UDP-glucose (R00289, EC 2.7.7.9). Catalysed by UTP--glucose-1-phosphate uridylyltransferase: galU (BZ15_2012), galU (BZ15_2013).
UDP-glucose => UDP-glucuronate. UDP-glucose + H2O + 2 NAD+ <=> UDP-glucuronate + 2 NADH + 2 H+ (R00286, EC 1.1.1.22). Catalysed by UDPglucose 6-dehydrogenase: BZ15_1364.
Thiamin monophosphate => Thiamine. Thiamin monophosphate + H2O <=> Thiamine + Orthophosphate (R02135, EC 3.1.3.1). Catalysed by alkaline phosphatase: BZ15_1227.
8-Amino-7-(carboxyamino)nonanoate => Dethiobiotin. 8-Amino-7-(carboxyamino)nonanoate + ATP <=> Dethiobiotin + ADP + Orthophosphate (R12934, EC 6.3.3.3). Catalysed by dethiobiotin synthetase: bioD.
Chorismate => 4-Amino-4-deoxychorismate. Chorismate + L-Glutamine <=> 4-Amino-4-deoxychorismate + L-Glutamate (R01716, EC 2.6.1.85). Catalysed by para-aminobenzoate synthetase component II: BZ15_3399; para-aminobenzoate synthetase component I: pabB (BZ15_1776).
4-Amino-4-deoxychorismate => 4-Aminobenzoate. 4-Amino-4-deoxychorismate <=> 4-Aminobenzoate + Pyruvate (R05553, EC 4.1.3.38). Catalysed by 4-amino-4-deoxychorismate lyase: pabC (BZ15_1944).
Phylloquinone => Phylloquinol. Phylloquinone + NADH + H+ <=> Phylloquinol + NAD+ (R03816, EC 1.6.5.2). Catalysed by NAD(P)H dehydrogenase (quinone): wrbA (BZ15_1693); NAD(P)H dehydrogenase (quinone): BZ15_1906.
Heme => Heme O. Heme + H2O + trans,trans-Farnesyl diphosphate <=> Heme O + Diphosphate (R07411, EC 2.5.1.141). Catalysed by heme o synthase: cyoE (BZ15_360).
GTP => 7,8-Dihydroneopterin 3'-triphosphate. GTP + H2O <=> 7,8-Dihydroneopterin 3'-triphosphate + Formate (R00424, EC 3.5.4.16). Catalysed by GTP cyclohydrolase IA: folE.
7,8-Dihydroneopterin 3'-triphosphate => 6-Pyruvoyltetrahydropterin. 7,8-Dihydroneopterin 3'-triphosphate <=> 6-Pyruvoyltetrahydropterin + Triphosphate (R04286, EC 4.2.3.12). Catalysed by 6-pyruvoyltetrahydropterin/6-carboxytetrahydropterin synthase: queD (BZ15_148).
4-Methyl-5-(2-phosphooxyethyl)thiazole + 4-Amino-5-hydroxymethyl-2-methylpyrimidine diphosphate => Thiamin monophosphate. 4-Amino-5-hydroxymethyl-2-methylpyrimidine diphosphate + 4-Methyl-5-(2-phosphooxyethyl)thiazole <=> Diphosphate + Thiamin monophosphate (R03223, EC 2.5.1.3). Catalysed by thiamine-phosphate pyrophosphorylase: thiE.
Menaquinone => Menaquinol. Menaquinone + H+ + NADH <=> Menaquinol + NAD+ (R02964, EC 1.6.5.2). Catalysed by NAD(P)H dehydrogenase (quinone): wrbA; NAD(P)H dehydrogenase (quinone): BZ15_1906.
NAD+ => NADP+. ATP + NAD+ <=> ADP + NADP+ (R00104, EC 2.7.1.23). Catalysed by NAD+ kinase: BZ15_2457.
Dihydrofolate <=> Folate. Dihydrofolate + NAD+ <=> Folate + NADH + H+ (R02235, EC 1.5.1.3). Catalysed by dihydrofolate reductase: folA.
Folate => Tetrahydrofolate. Tetrahydrofolate + 2 NAD+ <=> Folate + 2 NADH + 2 H+ (R00937, EC 1.5.1.3). Catalysed by dihydrofolate reductase: folA.
Tetrahydrofolate <=> THF-L-glutamate. ATP + Tetrahydrofolate + L-Glutamate <=> ADP + Orthophosphate + THF-L-glutamate (R00942, EC 6.3.2.17). Catalysed by dihydrofolate synthase / folylpolyglutamate synthase: folC.
Folate => Tetrahydrofolate. Tetrahydrofolate + 2 NADP+ <=> Folate + 2 NADPH + 2 H+ (R00940, EC 1.5.1.3). Catalysed by dihydrofolate reductase: folA.
Dihydrofolate <=> Folate. Dihydrofolate + NADP+ <=> Folate + NADPH + H+ (R02236, EC 1.5.1.3). Catalysed by dihydrofolate reductase: folA.
4-Amino-5-hydroxymethyl-2-methylpyrimidine => 4-Amino-2-methyl-5-(phosphooxymethyl)pyrimidine. ATP + 4-Amino-5-hydroxymethyl-2-methylpyrimidine <=> ADP + 4-Amino-2-methyl-5-(phosphooxymethyl)pyrimidine (R03471, EC 2.7.1.49). Catalysed by hydroxymethylpyrimidine/phosphomethylpyrimidine kinase: thiD.
Enzyme N6-(dihydrolipoyl)lysine <=> Enzyme N6-(lipoyl)lysine. Enzyme N6-(dihydrolipoyl)lysine + NAD+ <=> Enzyme N6-(lipoyl)lysine + NADH + H+ (R07618, EC 1.8.1.4). Catalysed by dihydrolipoyl dehydrogenase: lpdA (BZ15_105), BZ15_3788.
Pyridoxal <=> Pyridoxal phosphate. ATP + Pyridoxal <=> ADP + Pyridoxal phosphate (R00174, EC 2.7.1.35). Catalysed by pyridoxine kinase: BZ15_1159.
L-Methionine => S-Adenosyl-L-methionine. Orthophosphate + Diphosphate + S-Adenosyl-L-methionine <=> ATP + L-Methionine + H2O (R00177, EC 2.5.1.6). Catalysed by S-adenosylmethionine synthetase: metK (BZ15_2644).
Nicotinamide => Nicotinate. Nicotinamide + H2O <=> Nicotinate + Ammonia (R01268, EC 3.5.1.19). Catalysed by nicotinamidase/pyrazinamidase: BZ15_1380.
Nicotinate => Nicotinate D-ribonucleotide. Nicotinate D-ribonucleotide + Diphosphate + ADP + Orthophosphate <=> Nicotinate + 5-Phospho-alpha-D-ribose 1-diphosphate + ATP + H2O + H+ (R01724, EC 6.3.4.21). Catalysed by nicotinate phosphoribosyltransferase: pncB (BZ15_2139).
Cob(I)alamin => Cobamide coenzyme. ATP + Cob(I)alamin <=> Triphosphate + Cobamide coenzyme (R01492, EC 2.5.1.17). Catalysed by cob(I)alamin adenosyltransferase: cobO.
Pyridoxine <=> Pyridoxine phosphate. ATP + Pyridoxine <=> ADP + Pyridoxine phosphate (R01909, EC 2.7.1.35). Catalysed by pyridoxine kinase: BZ15_1159.
L-Cysteine => [Enzyme]-S-sulfanylcysteine. [Enzyme]-cysteine + L-Cysteine <=> [Enzyme]-S-sulfanylcysteine + L-Alanine (R07460, EC 2.8.1.7). Catalysed by cysteine desulfurase: BZ15_1399, iscS (BZ15_633).
Octanoic acid => [Lipoyl-carrier protein E2]-N6-octanoyl-L-lysine. ATP + Octanoic acid + Lipoyl-carrier protein E2 <=> [Lipoyl-carrier protein E2]-N6-octanoyl-L-lysine + AMP + Diphosphate (R12429, EC 6.3.1.20). Catalysed by lipoate---protein ligase: lplA (BZ15_1111).
7,8-Dihydrobiopterin => Tetrahydrobiopterin. Tetrahydrobiopterin + NADP+ <=> 7,8-Dihydrobiopterin + NADPH + H+ (R11765, EC 1.5.1.3). Catalysed by dihydrofolate reductase: folA.
THF-polyglutamate <=> THF-polyglutamate. ATP + THF-polyglutamate(n) + L-Glutamate <=> ADP + Orthophosphate + THF-polyglutamate(n+1) (R04241, EC 6.3.2.17). Catalysed by dihydrofolate synthase / folylpolyglutamate synthase: folC.

Other genes on the map:
BZ15_44: hypothetical protein [K24843]

Modules complete in this genome:
Riboflavin biosynthesis, plants and bacteria, GTP => riboflavin/FMN/FAD (M00125)
Tetrahydrofolate biosynthesis, GTP => THF (M00126)
Thiamine biosynthesis, prokaryotes, AIR (+ DXP/tyrosine) => TMP/TPP (M00127)
Adenine ribonucleotide biosynthesis, IMP => ADP,ATP (M00049)
De novo pyrimidine biosynthesis, glutamine (+ PRPP) => UMP (M00051)
Pyrimidine ribonucleotide biosynthesis, UMP => UDP/UTP,CDP/CTP (M00052)
NAD biosynthesis, aspartate => quinolinate => NAD (M00115)
Menaquinone biosynthesis, chorismate (+ polyprenyl-PP) => menaquinol (M00116)
Ubiquinone biosynthesis, prokaryotes, chorismate (+ polyprenyl-PP) => ubiquinol (M00117)
Glutathione biosynthesis, glutamate => glutathione (M00118)
Pantothenate biosynthesis, valine/L-aspartate => pantothenate (M00119)
Coenzyme A biosynthesis, pantothenate => CoA (M00120)
Heme biosynthesis, plants and bacteria, glutamate => heme (M00121)
Biotin biosynthesis, pimeloyl-ACP/CoA => biotin (M00123)
Pyridoxal phosphate biosynthesis, erythrose-4P => pyridoxal-P (M00124)
Siroheme biosynthesis, glutamyl-tRNA => siroheme (M00846)
Lipoic acid biosynthesis, plants and bacteria, octanoyl-ACP => dihydrolipoyl-E2/H (M00881)
Molybdenum cofactor biosynthesis, GTP => molybdenum cofactor (M00880)
Ubiquinone biosynthesis, O2-independent, prokaryotes, chorismate (+ polyprenyl-PP) => ubiquinol (M00989)
